Valine, leucine and isoleucine biosynthesis in Bacteroides faecichinchillae
Subsystem of 871325.0 (lanl/friendlyNets), a genome-scale metabolic model of Bacteroides faecichinchillae. It holds 11 reactions and 10 genes.
The model file names no subsystems; reactions are grouped by the subsystem or pathway that their identifiers have in BiGG, VMH, KEGG or MetaCyc, so a group may be only a fragment of its pathway.

reaction | equation | compartment | EC | gene rule | PMID
rxn00904_c0: L-Valine:pyruvate aminotransferase | L-Valine + Pyruvate <=> L-Alanine + 3-Methyl-2-oxobutanoate | cytosol | 2.6.1.66 | SHE55209.1 | -
rxn00902_c0: acetyl-CoA:3-methyl-2-oxobutanoate C-acetyltransferase (thioester-hydrolysing, carboxymethyl-forming) | H2O + Acetyl-CoA + 3-Methyl-2-oxobutanoate => 2-Isopropylmalate + CoA + H+ | cytosol | 2.3.3.13, 4.1.3.12 | SHF82866.1 | -
rxn02789_c0: 2-Isopropylmalate hydro-lyase | 2-Isopropylmalate <=> H2O + 2-Isopropylmaleate | cytosol | 4.2.1.33 | (SHF82812.1 and SHF82841.1) or SHF82841.1 or SHF82812.1 | -
rxn02811_c0: 3-Isopropylmalate hydro-lyase | 3-Isopropylmalate <=> 2-Isopropylmaleate + H2O | cytosol | 4.2.1.33 | (SHF82812.1 and SHF82841.1) or SHF82841.1 or SHF82812.1 | -
rxn03062_c0: 3-Isopropylmalate:NAD+ oxidoreductase | NAD + 3-Isopropylmalate <=> 2-isopropyl-3-oxosuccinate + NADH + H+ | cytosol | 1.1.1.85 | SHF82760.1 | -
rxn01208_c0: 2-Oxo-4-methyl-3-carboxypentanoate decarboxylation | H+ + 2-isopropyl-3-oxosuccinate => CO2 + 4MOP | cytosol | - | - | -
rxn03437_c0: (R)-2,3-Dihydroxy-3-methylpentanoate hydro-lyase | 2,3-Dihydroxy-3-methylvalerate => H2O + 3MOP | cytosol | 4.2.1.9 | SHF03821.1 | -
rxn00735_c0: (2R,3S)-3-methylmalate:NAD+ oxidoreductase | NADH + CO2 + 2-Oxobutyrate <=> D-erythro-3-Methylmalate + NAD | cytosol | 1.1.1.85 | SHF82760.1 | -
rxn03068_c0: (R)-2,3-Dihydroxy-3-methylbutanoate:NADP+ oxidoreductase (isomerizing) | NADP + 2,3-Dihydroxy-isovalerate <=> 2-Oxo-3-hydroxyisovalerate + NADPH + H+ | cytosol | 1.1.1.86 | SHF03993.1 | -
rxn05109_c0: rxn05109 | H2O + Pyruvate + Acetyl-CoA => D-Citramalate + CoA + H+ | cytosol | 2.3.1.182 | SHF82787.1 | -
rxn08043_c0: pyruvate:2-oxobutanoate acetaldehydetransferase (decarboxylating) | Pyruvate + H+ + 2-Oxobutyrate => 2-Aceto-2-hydroxybutanoate + CO2 | cytosol | 2.2.1.6 | SHF03854.1 or SHF03885.1 | -

Genes: SHF82866.1, SHE55209.1, SHF82812.1, SHF82841.1, SHF82760.1, SHF03821.1, SHF03993.1, SHF82787.1, SHF03854.1, SHF03885.1